One subsystem of Path2Models BMID000000141421, a genome-scale metabolic model of Bacillus cereus (strain ATCC 10987): 47 reactions and 74 genes.
The model assigns no subsystems; reactions are grouped by the KEGG pathway of their KEGG reaction, so a group may be only a fragment of its pathway. Arrows are two-way because the pipeline did not curate directions.

1. D-fructose-1,6-bisphosphate D-glyceraldehyde-3-phosphate-lyase (glycerone-phosphate-forming), EC 4.1.2.13
   D-fructofuranose 1,6-bisphosphate(4-) <-> D-glyceraldehyde 3-phosphate + glycerone phosphate  (intracellular)
   Genes: BCE_5465

2. D-glyceraldehyde-3-phosphate:NAD+ oxidoreductase (phosphorylating), EC 1.2.1.12, 1.2.1.13, 1.2.1.59
   H(+) + NADH(2-) + 3-phosphonato-D-glyceroyl phosphate(4-) <-> D-glyceraldehyde 3-phosphate + NAD(+) + phosphate  (intracellular)
   Genes: BCE_4714 or BCE_5242

3. D-glyceraldehyde-3-phosphate aldose-ketose-isomerase, EC 5.3.1.1
   glycerone phosphate <-> D-glyceraldehyde 3-phosphate  (intracellular)
   Genes: BCE_5240

4. D-glyceraldehyde 3-phosphate:NADP+ oxidoreductase, EC 1.2.1.9
   H2O + NADP(+) + D-glyceraldehyde 3-phosphate <-> 2 H(+) + 3-phospho-D-glycerate + NADPH  (intracellular)
   Genes: BCE_0940 or BCE_4521

5. 2-Phospho-D-glycerate 2,3-phosphomutase, EC 5.4.2.1, 5.4.2.4
   3-phospho-D-glycerate <-> 2-phospho-D-glycerate  (intracellular)
   Genes: BCE_1822 or BCE_2113 or BCE_2160 or BCE_2520 or BCE_3497 or BCE_3765 or BCE_3778 or BCE_5107 or BCE_5239

6. 2-phospho-D-glycerate hydro-lyase (phosphoenolpyruvate-forming), EC 4.2.1.11
   H2O + phosphoenolpyruvate <-> 2-phospho-D-glycerate  (intracellular)
   Genes: BCE_5238

7. ATP:3-phospho-D-glycerate 1-phosphotransferase, EC 2.7.2.3
   3-phosphonato-D-glyceroyl phosphate(4-) + ADP <-> 3-phospho-D-glycerate + ATP  (intracellular)
   Genes: BCE_5241

8. D-glyceraldehyde-3-phosphate:ferredoxin oxidoreductase, EC 1.2.7.5, 1.2.7.6
   2 H(+) + 3-phospho-D-glycerate + 2 reduced ferredoxin <-> 2 oxidized ferredoxin + H2O + D-glyceraldehyde 3-phosphate  (intracellular)
   Genes: BCE_0940 or BCE_4521

9. D-glyceraldehyde-3-phosphate:NADP+ oxidoreductase (phosphorylating), EC 1.2.1.13, 1.2.1.59
   H(+) + 3-phosphonato-D-glyceroyl phosphate(4-) + NADPH <-> NADP(+) + D-glyceraldehyde 3-phosphate + phosphate  (intracellular)
   Genes: BCE_4714 or BCE_5242

10. Acetaldehyde:NADP+ oxidoreductase, EC 1.2.1.3, 1.2.1.4, 1.2.1.5
   H2O + NADP(+) + acetaldehyde <-> 2 H(+) + acetate + NADPH  (intracellular)
   Genes: BCE_1397 or BCE_2860 or BCE_3569

11. Acetaldehyde:NAD+ oxidoreductase, EC 1.17.1.4, 1.2.1.18, 1.2.1.19, 1.2.1.21, 1.2.1.22, 1.2.1.24, 1.2.1.28, 1.2.1.3, 1.2.1.31, 1.2.1.32, 1.2.1.36, 1.2.1.39, 1.2.1.41, 1.2.1.46, 1.2.1.47, 1.2.1.48, 1.2.1.5, 1.2.1.69, 1.2.1.8, 1.5.1.12
   H2O + acetaldehyde + NAD(+) <-> 2 H(+) + NADH(2-) + acetate  (intracellular)
   Genes: BCE_1397 or BCE_2860 or BCE_3569

12. Acetate:CoA ligase (AMP-forming), EC 6.2.1.1
   diphosphate(3-) + AMP + acetyl-CoA(4-) <-> CoA + acetate + ATP  (intracellular)
   Genes: BCE_2554 or BCE_4781 or BCE_4801

13. Acetate:CoA ligase (ADP-forming), EC 6.2.1.13
   CoA + acetate + ATP <-> acetyl-CoA(4-) + ADP + phosphate  (intracellular)
   Genes: BCE_2554 or BCE_4781 or BCE_4801

14. acetyl-CoA:enzyme N6-(dihydrolipoyl)lysine S-acetyltransferase, EC 2.3.1.12
   dihydrolipoylprotein + acetyl-CoA(4-) <-> CoA + [Dihydrolipoyllysine-residue acetyltransferase] S-acetyldihydrolipoyllysine  (intracellular)
   Genes: BCE_2802 or BCE_4019 or BCE_2801 or BCE_2803 or BCE_2804 or BCE_4018 or BCE_4020 or BCE_4021 or BCE_4235

15. R03270, EC 1.2.4.1
   H(+) + [Dihydrolipoyllysine-residue acetyltransferase] S-acetyldihydrolipoyllysine + Thiamine diphosphate <-> 2-Hydroxyethyl-ThPP + Enzyme N6-(lipoyl)lysine  (intracellular)
   Genes: BCE_2803 or BCE_2804 or BCE_4020 or BCE_4021 or BCE_2801 or BCE_2802 or BCE_4018 or BCE_4019 or BCE_4235

16. pyruvate:thiamin diphosphate acetaldehydetransferase (decarboxylating), EC 1.2.4.1, 2.2.1.6, 4.1.1.1
   H(+) + H(+) + pyruvate + Thiamine diphosphate <-> CO(2) + 2-Hydroxyethyl-ThPP  (intracellular)
   Genes: BCE_2803 or BCE_2804 or BCE_4020 or BCE_4021 or BCE_0956 or BCE_1517 or BCE_1518 or BCE_1934 or BCE_1935 or BCE_2801 or BCE_2802 or BCE_4018 or BCE_4019 or BCE_4235

17. ATP:oxaloacetate carboxy-lyase (transphosphorylating;phosphoenolpyruvate-forming), EC 4.1.1.49
   CO(2) + ADP + phosphoenolpyruvate <-> ATP + oxaloacetate  (intracellular)
   Genes: BCE_4916

18. GTP:oxaloacetate carboxy-lyase (adding GTP;phosphoenolpyruvate-forming), EC 4.1.1.32
   H(+) + oxaloacetate + GTP <-> CO(2) + GDP(2-) + phosphoenolpyruvate  (intracellular)
   Genes: BCE_4916

19. pyruvate:ferredoxin 2-oxidoreductase (CoA-acetylating), EC 1.2.7.-, 1.2.7.1
   H(+) + CO(2) + reduced ferredoxin + acetyl-CoA(4-) <-> CoA + oxidized ferredoxin + pyruvate  (intracellular)
   Genes: BCE_0563 or BCE_2801 or BCE_2802 or BCE_2803 or BCE_2804 or BCE_4018 or BCE_4019 or BCE_4020 or BCE_4021 or BCE_4235

20. (S)-Lactate:NAD+ oxidoreductase, EC 1.1.1.27
   H(+) + NADH(2-) + pyruvate <-> (S)-lactate + NAD(+)  (intracellular)
   Genes: BCE_2007 or BCE_5032 or BCE_5135

21. ethanol:NAD+ oxidoreductase, EC 1.1.1.1, 1.1.1.6, 1.1.1.71, 1.1.1.78
   H(+) + NADH(2-) + acetaldehyde <-> ethanol + NAD(+)  (intracellular)
   Genes: BCE_0198 or BCE_0742 or BCE_0877 or BCE_1099 or BCE_2252 or BCE_2296 or BCE_2604 or BCE_3145 or BCE_3521 or BCE_4453

22. Ethanol:NADP+ oxidoreductase, EC 1.1.1.1, 1.1.1.184, 1.1.1.191, 1.1.1.2, 1.1.1.21, 1.1.1.215, 1.1.1.263, 1.1.1.265, 1.1.1.283, 1.1.1.71, 1.1.1.72, 1.1.1.79, 1.1.1.91
   H(+) + NADPH + acetaldehyde <-> ethanol + NADP(+)  (intracellular)
   Genes: BCE_0198 or BCE_0742 or BCE_0877 or BCE_1099 or BCE_2252 or BCE_2296 or BCE_2604 or BCE_3145 or BCE_3521 or BCE_4453

23. ethanol:cytochrome c oxidoreductase, EC 1.1.2.8
   2 H(+) + 2 ferrocytochrome c + acetaldehyde <-> 2 ferricytochrome c + ethanol  (intracellular)
   Genes: BCE_0198 or BCE_0742 or BCE_0877 or BCE_1099 or BCE_2252 or BCE_2296 or BCE_2604 or BCE_3145 or BCE_3521 or BCE_4453

24. ethanol:cytochrome c oxidoreductase, EC 1.1.2.7
   2 H(+) + 2 a reduced cytochrome cL + acetaldehyde <-> ethanol + 2 Cytochrome cL  (intracellular)
   Genes: BCE_0198 or BCE_0742 or BCE_0877 or BCE_1099 or BCE_2252 or BCE_2296 or BCE_2604 or BCE_3145 or BCE_3521 or BCE_4453

25. enzyme N6-(dihydrolipoyl)lysine:NAD+ oxidoreductase, EC 1.8.1.4
   H(+) + NADH(2-) + Enzyme N6-(lipoyl)lysine <-> dihydrolipoylprotein + NAD(+)  (intracellular)
   Genes: BCE_2801 or BCE_4018 or BCE_4235 or BCE_1379 or BCE_1380 or BCE_3808 or BCE_3809 or BCE_4232 or BCE_4233 or BCE_4234 or BCE_2802 or BCE_2803 or BCE_2804 or BCE_4019 or BCE_4020 or BCE_4021

26. ATP:pyruvate 2-O-phosphotransferase, EC 2.7.1.40
   pyruvate + ATP <-> H(+) + ADP + phosphoenolpyruvate  (intracellular)
   Genes: BCE_3352 or BCE_4729 or BCE_1642 or BCE_3137

27. ITP:oxaloacetate carboxy-lyase (adding ITP; phosphoenolpyruvate-forming), EC 4.1.1.32, 4.1.1.49
   H(+) + CO(2) + phosphoenolpyruvate + IDP <-> ITP(3-) + oxaloacetate  (intracellular)
   Genes: BCE_4916

28. ATP:D-fructose-6-phosphate 1-phosphotransferase, EC 2.7.1.11
   H(+) + D-fructofuranose 1,6-bisphosphate(4-) + ADP <-> ATP + beta-D-fructofuranose 6-phosphate(2-)  (intracellular)
   Genes: BCE_4730 or BCE_5099 or BCE_5462

29. D-Fructose-1,6-bisphosphate 1-phosphohydrolase, EC 3.1.3.11
   H2O + D-fructofuranose 1,6-bisphosphate(4-) <-> beta-D-fructofuranose 6-phosphate(2-) + phosphate  (intracellular)
   Genes: BCE_5099 or BCE_5462 or BCE_4730

30. alpha-D-Glucose 6-phosphate ketol-isomerase, EC 5.3.1.9
   beta-D-fructofuranose 6-phosphate(2-) <-> alpha-D-glucose 6-phosphate(2-)  (intracellular)
   Genes: BCE_5037

31. Protein-N(pai)-phosphohistidine:sugar N(pai)-phosphotransferase, EC 2.7.1.69
   2 H(+) + alpha-D-glucose 6-phosphate(2-) + Protein histidine <-> D-glucopyranose + Protein N(pi)-phospho-L-histidine  (intracellular)
   Genes: BCE_0482 or BCE_5445

32. Protein-N(pai)-phosphohistidine:sugar N(pai)-phosphotransferase, EC 2.7.1.69
   2 H(+) + arbutin 6-phosphate + Protein histidine <-> hydroquinone O-beta-D-glucopyranoside + Protein N(pi)-phospho-L-histidine  (intracellular)
   Genes: BCE_5445

33. Protein-N(pai)-phosphohistidine:sugar N(pai)-phosphotransferase, EC 2.7.1.69
   2 H(+) + salicin-6-phosphate + Protein histidine <-> salicin + Protein N(pi)-phospho-L-histidine  (intracellular)
   Genes: BCE_5445

34. alpha-D-Glucose 1-phosphate 1,6-phosphomutase, EC 5.4.2.10, 5.4.2.2, 5.4.2.5, 5.4.2.6, 5.4.2.8
   alpha-D-glucose 6-phosphate(2-) <-> alpha-D-glucose 1-phosphate(2-)  (intracellular)
   Genes: BCE_5058

35. alpha-D-Glucose 6-phosphate ketol-isomerase, EC 5.1.3.15, 5.3.1.9
   alpha-D-glucose 6-phosphate(2-) <-> beta-D-glucose 6-phosphate(2-)  (intracellular)
   Genes: BCE_5037

36. D-glucose-6-phosphate aldose-ketose-isomerase, EC 5.3.1.9
   beta-D-fructofuranose 6-phosphate(2-) <-> beta-D-glucose 6-phosphate(2-)  (intracellular)
   Genes: BCE_5037

37. ATP:beta-D-glucose 6-phosphotransferase, EC 2.7.1.1, 2.7.1.2
   H(+) + beta-D-glucose 6-phosphate(2-) + ADP <-> beta-D-glucose + ATP  (intracellular)
   Genes: BCE_1908 or BCE_4343

38. D-glucose 1-epimerase, EC 5.1.3.3
   beta-D-glucose <-> alpha-D-glucose  (intracellular)
   Genes: BCE_2212

39. ATP:alpha-D-glucose 6-phosphotransferase, EC 2.7.1.1, 2.7.1.2
   H(+) + alpha-D-glucose 6-phosphate(2-) + ADP <-> ATP + alpha-D-glucose  (intracellular)
   Genes: BCE_1908 or BCE_4343

40. alpha-D-Glucose 6-phosphate phosphohydrolase, EC 3.1.3.9
   H2O + alpha-D-glucose 6-phosphate(2-) <-> phosphate + alpha-D-glucose  (intracellular)
   Genes: BCE_1908 or BCE_4343

41. Polyphosphate:D-glucose 6-phosphotransferase, EC 2.7.1.63
   an oligophosphate + alpha-D-glucose <-> an oligophosphate + alpha-D-glucose 6-phosphate(2-)  (intracellular)
   Genes: BCE_1908 or BCE_4343

42. Polyphosphate:D-glucose 6-phosphotransferase, EC 2.7.1.63
   beta-D-glucose + an oligophosphate <-> an oligophosphate + beta-D-glucose 6-phosphate(2-)  (intracellular)
   Genes: BCE_1908 or BCE_4343

43. Arbutin 6-phosphate glucohydrolase, EC 3.2.1.86
   H2O + arbutin 6-phosphate <-> hydroquinone + beta-D-glucose 6-phosphate(2-)  (intracellular)
   Genes: BCE_5318

44. Salicin 6-phosphate glucohydrolase, EC 3.2.1.86
   H2O + salicin-6-phosphate <-> salicyl alcohol + beta-D-glucose 6-phosphate(2-)  (intracellular)
   Genes: BCE_5318

45. ADP:D-glucose 6-phosphotransferase, EC 2.7.1.147
   H(+) + AMP + beta-D-glucose 6-phosphate(2-) <-> beta-D-glucose + ADP  (intracellular)
   Genes: BCE_1908 or BCE_4343

46. ADP:D-glucose 6-phosphotransferase, EC 2.7.1.147
   H(+) + AMP + alpha-D-glucose 6-phosphate(2-) <-> ADP + alpha-D-glucose  (intracellular)
   Genes: BCE_1908 or BCE_4343

47. ADP:D-fructose-6-phosphate 1-phosphotransferase, EC 2.7.1.146
   H(+) + AMP + D-fructofuranose 1,6-bisphosphate(4-) <-> ADP + beta-D-fructofuranose 6-phosphate(2-)  (intracellular)
   Genes: BCE_4730 or BCE_5099 or BCE_5462

Subsystem: Glycolysis / Gluconeogenesis